One subsystem of EMBL GEMs Eisenbergiella tayi NML 110608, a genome-scale metabolic model of Eisenbergiella tayi NML 110608: 3 reactions and 6 genes.
The model file names no subsystems; reactions are grouped by the subsystem or pathway that their identifiers have in BiGG, VMH, KEGG or MetaCyc, so a group may be only a fragment of its pathway.

- D-Fructose 1-phosphate <=> Dihydroxyacetone phosphate + D-Glyceraldehyde in the cytosol. D Fructose 1 phosphate D glyceraldehyde 3 phosphate lyase (EC 4.1.2.13), encoded by fba or WP_081331228.1.
- GTP + H+ + D-Mannose 1-phosphate => GDP-D-mannose + Diphosphate in the cytosol. Mannose 1 phosphate guanylyltransferase (EC 2.7.7.13), encoded by WP_069151832.1 or WP_081331286.1.
- NAD+ + D-Sorbitol => D-Fructose + H+ + NADH in the cytosol. D sorbitol dehydrogenase  D fructose producing (EC 1.1.1.15), encoded by WP_069151976.1 or BLA28_RS29765.

Genes: fba, WP_081331228.1, WP_069151832.1, WP_081331286.1, WP_069151976.1, BLA28_RS29765

Subsystem: Fructose and mannose metabolism